GCA_900475675.1 (dienerlab/2026_strain_course): L-homoserine biosynthesis
Organism: an organism or community that the file does not name
4 reactions and 3 genes.

- ATP + L-Aspartate <-> ADP + 4-Phospho-L-aspartate in the cytosol. ATP:L-aspartate 4-phosphotransferase (EC 2.7.2.4), encoded by LS483403_1_278.
- Phosphate + NADP + L-Aspartate4-semialdehyde <-> H+ + NADPH + 4-Phospho-L-aspartate in the cytosol. L-Aspartate-4-semialdehyde:NADP+ oxidoreductase (phosphorylating) (EC 1.2.1.11), encoded by LS483403_1_828.
- H+ + NADH + L-Aspartate4-semialdehyde -> NAD + L-Homoserine in the cytosol. L-Homoserine:NAD+ oxidoreductase (EC 1.1.1.3), encoded by LS483403_1_941.
- H+ + NADPH + L-Aspartate4-semialdehyde -> NADP + L-Homoserine in the cytosol. L-Homoserine:NADP+ oxidoreductase (EC 1.1.1.3), encoded by LS483403_1_941.

Genes: LS483403_1_278, LS483403_1_941, LS483403_1_828